One subsystem of Path2Models BMID000000141084, a genome-scale metabolic model of Stackebrandtia nassauensis (strain DSM 44728 / NRRL B-16338 / NBRC 102104 / LLR-40K-21): 8 reactions and 1 gene.
The model assigns no subsystems; reactions are grouped by the KEGG pathway of their KEGG reaction, so a group may be only a fragment of its pathway. Arrows are two-way because the pipeline did not curate directions.

reaction | equation | compartment | EC | gene rule | PMID
cholest-4-en-3-one,NADH:oxygen oxidoreductase (26-hydroxylating) | H2O + 3-oxocholest-4-en-26-ol + NAD(+) <=> H(+) + NADH(2-) + dioxygen + cholest-4-en-3-one | intracellular | 1.14.13.141 | - | -
Cholesterol:oxygen oxidoreductase | cholesterol + dioxygen <=> hydrogen peroxide + cholest-4-en-3-one | intracellular | 1.1.3.6 | MetaCyc_GHHC_3561_MONOMER | -
androsta-1,4-diene-3,17-dione,NADH:oxygen oxidoreductase (9alpha-hydroxylating) | H2O + 9alpha-hydroxyandrosta-1,4-diene-3,17-dione + NAD(+) <=> H(+) + NADH(2-) + androsta-1,4-diene-3,17-dione + dioxygen | intracellular | 1.14.13.142 | - | -
androstenedione:acceptor Delta1-oxidoreductase | androstenedione + an oxidized electron acceptor <=> AH2 + androsta-1,4-diene-3,17-dione | intracellular | 1.3.99.4 | - | -
3,4-Dihydroxy-9,10-secoandrosta-1,3,5(10)-triene-9,17-dione:oxygen 4,5-oxidoreductase (decyclizing) | H(+) + 3-Hydroxy-5,9,17-trioxo-4,5:9,10-disecoandrosta-1(10),2-dien-4-oate <=> 3,4-dihydroxy-9,10-secoandrosta-1,3,5(10)-triene-9,17-dione + dioxygen | intracellular | 1.13.11.25 | - | -
3-hydroxy-9,10-secoandrosta-1,3,5(10)-triene-9,17-dione,FMNH2:oxygen oxidoreductase | H(+) + H2O + 3,4-dihydroxy-9,10-secoandrosta-1,3,5(10)-triene-9,17-dione + flavin mononucleotide <=> FMNH2 + dioxygen + 3-hydroxy-9,10-secoandrosta-1,3,5(10)-triene-9,17-dione | intracellular | 1.14.14.12 | - | -
R09885 | 3-hydroxy-9,10-secoandrosta-1,3,5(10)-triene-9,17-dione <=> 9alpha-hydroxyandrosta-1,4-diene-3,17-dione | intracellular | - | - | -
4,5:9,10-diseco-3-hydroxy-5,9,17-trioxoandrosta-1(10),2-diene-4-oate hydrolase ( (2Z,4Z)-2-hydroxyhexa-2,4-dienoate-forming) | H2O + 3-Hydroxy-5,9,17-trioxo-4,5:9,10-disecoandrosta-1(10),2-dien-4-oate <=> H(+) + 2-Hydroxy-cis-hex-2,4-dienoate + 9,17-dioxo-1,2,3,4,10,19-hexanorandrostan-5-oate | intracellular | 3.7.1.17 | - | -

Subsystem: Steroid degradation